One subsystem of SRR9222239.asm1 (Gibbons-Lab/2021_microbiome_course_data), a genome-scale metabolic model of an organism or community that the file does not name: 4 reactions and 9 genes.
The model file names no subsystems; reactions are grouped by the subsystem or pathway that their identifiers have in BiGG, VMH, KEGG or MetaCyc, so a group may be only a fragment of its pathway.

1. CELLBpts_2
   Cellobiose [extracellular space] + 2 H+ [cytosol] + Phosphoenolpyruvate [cytosol] => Cellobiose 6 phosphate C12H21O14P [cytosol] + Pyruvate [cytosol]
   Genes: k141_77_64

2. GLCADpts
   Alpha D-glucose [extracellular space] + Phosphoenolpyruvate [cytosol] => Alpha-D-glucose 6 phosphate [cytosol] + Pyruvate [cytosol]
   Genes: k141_114_25 or (k141_114_25 and k141_94_24)

3. D-sorbitol transport via PEP:Pyr PTS
   Phosphoenolpyruvate [cytosol] + D-Sorbitol [extracellular space] => Pyruvate [cytosol] + D-Sorbitol 6-phosphate [cytosol]
   Genes: (k141_144_44 and k141_144_45) or (k141_94_31 and k141_94_32) or (k141_94_30 and k141_94_31 and k141_94_32)
   MetaNetX MNXR104290

4. TGTpts
   Phosphoenolpyruvate [cytosol] + Tagatose [extracellular space] => Pyruvate [cytosol] + D-Tagatose 6-phosphate [cytosol]
   Genes: k141_39_26

Genes: k141_77_64, k141_114_25, k141_94_24, k141_144_44, k141_144_45, k141_94_31, k141_94_32, k141_94_30, k141_39_26

Subsystem: PEP-dependent transporter